blankName (saracardoso/Metabolic_Models): Fatty acid biosynthesis (even-chain)
Organism: Homo sapiens
30 reactions and 6 genes.

1. MAR02152, EC 2.3.1.85, 2.3.1.179
   acetyl-[ACP] + H+ + malonyl-[ACP] → [ACP] + acetoacetyl-[ACP] + CO2  (cytosol)
   Genes: OXSM or FASN
   Evidence: PMID 11750882, 4452359, 6137188, 7567999, 7834997, 8962082 Closed in the default model.

2. MAR02153, EC 2.3.1.85, 2.3.1.86, 1.1.1.100
   acetoacetyl-[ACP] + H+ + NADPH → (R)-3-hydroxybutanoyl-[ACP] + NADP+  (cytosol)
   Genes: FASN
   Evidence: PMID 11750882, 4452359, 6137188, 7567999, 7834997, 8962082 Closed in the default model.

3. MAR02154, EC 2.3.1.85, 4.2.1.59
   (R)-3-hydroxybutanoyl-[ACP] → but-2-enoyl-[ACP] + H2O  (cytosol)
   Genes: FASN
   Evidence: PMID 6137188, 8962082 Closed in the default model.

4. MAR02155, EC 2.1.3.85, 1.3.1.39
   but-2-enoyl-[ACP] + H+ + NADPH → butyryl-[ACP] + NADP+  (cytosol)
   Genes: PECR or MECR or FASN Closed in the default model.

5. MAR02156, EC 2.3.1.85, 2.3.1.41, 2.3.1.179
   butyryl-[ACP] + H+ + malonyl-[ACP] → [ACP] + 3-oxohexanoyl-[ACP] + CO2  (cytosol)
   Genes: OXSM or FASN
   Evidence: PMID 11750882, 4452359, 6137188, 7567999, 7834997, 8962082 Closed in the default model.

6. MAR02157, EC 2.3.1.85, 2.3.1.86, 1.1.1.100
   3-oxohexanoyl-[ACP] + H+ + NADPH → D-3-hydroxyhexanoyl-[ACP] + NADP+  (cytosol)
   Genes: FASN
   Evidence: PMID 11750882, 4452359, 6137188, 7567999, 7834997, 8962082 Closed in the default model.

7. MAR02158, EC 2.3.1.85, 4.2.1.59
   D-3-hydroxyhexanoyl-[ACP] → (2E)-hexenoyl-[ACP] + H2O  (cytosol)
   Genes: FASN
   Evidence: PMID 7567999 Closed in the default model.

8. MAR02159, EC 2.3.1.85, 1.3.1.39
   (2E)-hexenoyl-[ACP] + H+ + NADPH → hexanoyl-[ACP] + NADP+  (cytosol)
   Genes: FASN
   Evidence: PMID 7567999 Closed in the default model.

9. MAR02160, EC 2.3.1.85, 2.3.1.41, 2.3.1.179
   H+ + hexanoyl-[ACP] + malonyl-[ACP] → [ACP] + 3-oxooctanoyl-[ACP] + CO2  (cytosol)
   Genes: OXSM or FASN
   Evidence: PMID 11750882, 4452359, 6137188, 7567999, 7834997, 8962082 Closed in the default model.

10. MAR02161, EC 2.3.1.85, 2.3.1.86, 1.1.1.100
   3-oxooctanoyl-[ACP] + H+ + NADPH → (R)-3-hydroxyoctanoyl-[ACP] + NADP+  (cytosol)
   Genes: FASN
   Evidence: PMID 11750882, 4452359, 6137188, 7567999, 7834997, 8962082 Closed in the default model.

11. MAR02162, EC 2.3.1.85, 4.2.1.59
   (R)-3-hydroxyoctanoyl-[ACP] → (2E)-octenoyl-[ACP] + H2O  (cytosol)
   Genes: FASN
   Evidence: PMID 7567999 Closed in the default model.

12. MAR02163, EC 2.3.1.85, 1.3.1.39
   (2E)-octenoyl-[ACP] + H+ + NADPH → NADP+ + octanoyl-[ACP]  (cytosol)
   Genes: FASN
   Evidence: PMID 7567999 Closed in the default model.

13. MAR02164, EC 2.3.1.85, 2.3.1.41, 2.3.1.179
   H+ + malonyl-[ACP] + octanoyl-[ACP] → [ACP] + 3-oxodecanoyl-[ACP] + CO2  (cytosol)
   Genes: OXSM or FASN
   Evidence: PMID 11750882, 4452359, 6137188, 7567999, 7834997, 8962082 Closed in the default model.

14. MAR02165, EC 2.3.1.85, 2.3.1.86, 1.1.1.100
   3-oxodecanoyl-[ACP] + H+ + NADPH → (R)-3-hydroxydecanoyl-[ACP] + NADP+  (cytosol)
   Genes: FASN
   Evidence: PMID 11750882, 4452359, 6137188, 7567999, 7834997, 8962082 Closed in the default model.

15. MAR02166, EC 2.3.1.85, 4.2.1.59
   (R)-3-hydroxydecanoyl-[ACP] → (2E)-decenoyl-[ACP] + H2O  (cytosol)
   Genes: FASN
   Evidence: PMID 7567999 Closed in the default model.

16. MAR02167, EC 2.3.1.85, 1.3.1.39
   (2E)-decenoyl-[ACP] + H+ + NADPH → decanoyl-[ACP] + NADP+  (cytosol)
   Genes: FASN
   Evidence: PMID 7567999 Closed in the default model.

17. MAR02168, EC 2.3.1.85, 2.3.1.41, 2.3.1.179
   decanoyl-[ACP] + H+ + malonyl-[ACP] → [ACP] + 3-oxododecanoyl-[ACP] + CO2  (cytosol)
   Genes: OXSM or FASN
   Evidence: PMID 11750882, 4452359, 6137188, 7567999, 7834997, 8962082 Closed in the default model.

18. MAR02169, EC 2.3.1.85, 2.3.1.86, 1.1.1.100
   3-oxododecanoyl-[ACP] + H+ + NADPH → D-3-hydroxydodecanoyl-[ACP] + NADP+  (cytosol)
   Genes: FASN
   Evidence: PMID 11750882, 4452359, 6137188, 7567999, 7834997, 8962082 Closed in the default model.

19. MAR02170, EC 2.3.1.85, 4.2.1.59
   D-3-hydroxydodecanoyl-[ACP] → (2E)-dodecenoyl-[ACP] + H2O  (cytosol)
   Genes: FASN
   Evidence: PMID 7567999 Closed in the default model.

20. MAR02171, EC 2.3.1.85, 1.3.1.39
   (2E)-dodecenoyl-[ACP] + H+ + NADPH → dodecanoyl-[ACP] + NADP+  (cytosol)
   Genes: FASN
   Evidence: PMID 7567999 Closed in the default model.

21. MAR02173, EC 2.3.1.85, 2.3.1.41, 2.3.1.179
   dodecanoyl-[ACP] + H+ + malonyl-[ACP] → [ACP] + 3-oxotetradecanoyl-[ACP] + CO2  (cytosol)
   Genes: OXSM or FASN
   Evidence: PMID 11750882, 4452359, 6137188, 7567999, 7834997, 8962082 Closed in the default model.

22. MAR02174, EC 2.3.1.85, 2.3.1.86, 1.1.1.100
   3-oxotetradecanoyl-[ACP] + H+ + NADPH → HMA + NADP+  (cytosol)
   Genes: FASN
   Evidence: PMID 11750882, 4452359, 6137188, 7567999, 7834997, 8962082 Closed in the default model.

23. MAR02175, EC 2.3.1.85, 4.2.1.59
   HMA → (2E)-tetradecenoyl-[ACP] + H2O  (cytosol)
   Genes: FASN
   Evidence: PMID 7567999 Closed in the default model.

24. MAR02176, EC 2.3.1.85, 1.3.1.39
   (2E)-tetradecenoyl-[ACP] + H+ + NADPH → NADP+ + tetradecanoyl-[ACP]  (cytosol)
   Genes: FASN
   Evidence: PMID 7567999 Closed in the default model.

25. MAR02178, EC 2.3.1.85, 2.3.1.41, 2.3.1.179
   H+ + malonyl-[ACP] + tetradecanoyl-[ACP] → [ACP] + 3-oxohexadecanoyl-[ACP] + CO2  (cytosol)
   Genes: OXSM or FASN
   Evidence: PMID 11750882, 4452359, 6137188, 7567999, 7834997, 8962082 Closed in the default model.

26. MAR02179, EC 2.3.1.85, 2.3.1.86, 1.1.1.100
   3-oxohexadecanoyl-[ACP] + H+ + NADPH → (R)-3-hydroxypalmitoyl-[ACP] + NADP+  (cytosol)
   Genes: FASN
   Evidence: PMID 11750882, 4452359, 6137188, 7567999, 7834997, 8962082 Closed in the default model.

27. MAR02180, EC 2.3.1.85, 4.2.1.59
   (R)-3-hydroxypalmitoyl-[ACP] → (2E)-hexadecenoyl-[ACP] + H2O  (cytosol)
   Genes: FASN
   Evidence: PMID 7567999 Closed in the default model.

28. MAR02181, EC 2.3.1.85, 1.3.1.39
   (2E)-hexadecenoyl-[ACP] + H+ + NADPH → hexadecanoyl-[ACP] + NADP+  (cytosol)
   Genes: FASN
   Evidence: PMID 7567999 Closed in the default model.

29. MAR04156, EC 6.4.1.2
   acetyl-CoA + ATP + HCO3- → ADP + H+ + malonyl-CoA + Pi  (cytosol)
   Genes: ACACB or ACACA
   Evidence: PMID 7732023, 16854592, 18455495, 10677481, 16721829, 17126822, 235695, 24055, 6116153, 6116159, 6116163, 6138355, 7732023, 9099716

30. MAR04295, EC 6.4.1.2
   acetyl-CoA + ATP + HCO3- → ADP + H+ + malonyl-CoA + Pi  (mitochondria)
   Genes: ACACB
   Evidence: PMID 10677481, 16721829, 17126822, 235695, 24055, 6116153, 6116159, 6116163, 6138355, 7732023, 9099716 Closed in the default model.